One subsystem of YL58 (AGStecher/OMM12-Resource), a genome-scale metabolic model of Blautia producta: 4 reactions and 10 genes.

1. ATP phosphohydrolase (protein-secreting), EC 7.1.2.2, 3.6.3.14
   H2O + ATP → Phosphate + H+ + ADP  (cytosol)
   Genes: ((QQQ91385_1 or QQQ91512_1 or QQQ93424_1) and QQQ93422_1) or QQQ91378_1 or QQQ91500_1 or QQQ92116_1 or QQQ92264_1 or QQQ93400_1 or QQQ95585_1
   KEGG R00086; MetaNetX MNXR96131

2. Teichoic acid (unsubstituted) export, EC 7.5.2.4, 3.6.3.40
   Prenol-45n teichoic acid + Peptidoglycan polymer (n-1 subunits) ⇌ H+ + Undecaprenylphosphate + glycerol teichoic acid (n=45), linked, unsubstituted  (cytosol)
   Genes: QQQ92264_1

3. Teichoic acid (glucose substituted) export, EC 7.5.2.4, 3.6.3.40
   Peptidoglycan polymer (n-1 subunits) + Prenol-45n teichoic acid-glucose substituted ⇌ H+ + Undecaprenylphosphate + glycerol teichoic acid (n=45), linked, glucose substituted  (cytosol)
   Genes: QQQ92264_1

4. Teichoic acid (D-alanine substituted) export, EC 7.5.2.4, 3.6.3.40
   Peptidoglycan polymer (n-1 subunits) + Prenol-45n teichoic acid-alanine substituted ⇌ H+ + Undecaprenylphosphate + glycerol teichoic acid (n=45), linked, D-ala substituted  (cytosol)
   Genes: QQQ92264_1

Genes: QQQ91385_1, QQQ91512_1, QQQ93424_1, QQQ93422_1, QQQ91378_1, QQQ91500_1, QQQ92116_1, QQQ92264_1, QQQ93400_1, QQQ95585_1

Subsystem: poly(ribitol phosphate) wall teichoic acid biosynthesis II (S. aureus)